Valine, leucine and isoleucine biosynthesis in Rhodopseudomonas palustris CGA009
Subsystem of Rhodopseudomonas palustris CGA009 (ModelSEED/ProjectNotebooks), a genome-scale metabolic model of Rhodopseudomonas palustris CGA009. It holds 9 reactions and 8 genes.
The model file names no subsystems; reactions are grouped by the subsystem or pathway that their identifiers have in BiGG, VMH, KEGG or MetaCyc, so a group may be only a fragment of its pathway.

- Acetyl-CoA + H2O + 3-Methyl-2-oxobutanoate -> CoA + 2-Isopropylmalate + H+ in the cytosol. 3-Carboxy-3-hydroxy-4-methylpentanoate 3-methyl-2-oxobutanoate-lyase (EC 2.3.3.13, 4.1.3.12), encoded by peg_2034 or peg_4642.
- 2-Isopropylmalate <-> 2-Isopropylmaleate + H2O in the cytosol. 2-Isopropylmalate hydro-lyase (EC 4.2.1.33), encoded by peg_232 or peg_237.
- 3-Isopropylmalate <-> 2-Isopropylmaleate + H2O in the cytosol. 3-Isopropylmalate hydro-lyase (EC 4.2.1.33), encoded by peg_232 and peg_237.
- 2,3-Dihydroxy-3-methylvalerate + NADP <-> (R)-3-Hydroxy-3-methyl-2-oxopentanoate + NADPH + H+ in the cytosol. (R)-2,3-Dihydroxy-3-methylpentanoate:NADP+ oxidoreductase (EC 1.1.1.86), encoded by peg_2023.
- 2-Aceto-2-hydroxybutanoate <-> (R)-3-Hydroxy-3-methyl-2-oxopentanoate in the cytosol. (S)-2-Aceto-2-hydroxybutanoate:NADP+ oxidoreductase (isomerizing) (EC 1.1.1.86, 5.4.99.3), encoded by peg_2023.
- 2,3-Dihydroxy-3-methylvalerate -> 3MOP + H2O in the cytosol. (R)-2,3-Dihydroxy-3-methylpentanoate hydro-lyase (EC 4.2.1.9), encoded by peg_1455 or peg_2329.
- NAD + 3-Isopropylmalate <-> 2-isopropyl-3-oxosuccinate + NADH + H+ in the cytosol. 3-Isopropylmalate:NAD+ oxidoreductase (EC 1.1.1.85), encoded by peg_224.
- 2-isopropyl-3-oxosuccinate + H+ -> CO2 + 4MOP in the cytosol. 2-Oxo-4-methyl-3-carboxypentanoate decarboxylation, spontaneous (no gene).
- 2,3-Dihydroxy-isovalerate + NADP <-> 2-Oxo-3-hydroxyisovalerate + NADPH + H+ in the cytosol. (R)-2,3-Dihydroxy-3-methylbutanoate:NADP+ oxidoreductase (EC 1.1.1.86), encoded by peg_2023.

Genes: peg_2034, peg_4642, peg_2023, peg_1455, peg_2329, peg_232, peg_237, peg_224